One subsystem of AGORA2 Salmonella enterica subsp enterica serovar Agona str 37 F 02, a genome-scale metabolic model of Salmonella enterica subsp enterica serovar Agona str 37 F 02, version 2.01: 17 reactions and 21 genes.

- Water + 1-phosphatidyl-1D-myo-inositol 3,4-bisphosphate(5-) → 1-phosphatidyl-1D-myo-inositol 3-phosphate(3-) + hydrogenphosphate in the cytosol. 1-Phosphatidyl-1D-Myo-Inositol-3, 4-Bisphosphate 4-Phosphohydrolase (EC 3.1.3.66), encoded by SA37_RS25340. Rhea 17196; KEGG R07299.
- Water + 1-phosphatidyl-1D-myo-inositol 3,4-bisphosphate(5-) → 1-phosphatidyl-1D-myo-inositol 4-phosphate(3-) + hydrogenphosphate in the cytosol. Phosphatidylinositol-3, 4, 5-Trisphosphate 3-Phosphatase (EC 3.1.3.67), encoded by WP_000106854.1.
- ATP + 1-phosphatidyl-1D-myo-inositol 4-phosphate(3-) ⇌ ADP + proton + phosphatidylinositol 4,5-bisphosphate in the cytosol. ATP:1-phosphatidyl-1D-myo-inositol-4-phosphate 5-phosphotransferase, encoded by WP_000983569.1 or WP_000818621.1.
- Water + 1-phosphatidyl-1D-myo-inositol 3,4,5-trisphosphate(7-) ⇌ phosphatidylinositol 4,5-bisphosphate + hydrogenphosphate in the cytosol. Phosphatidylinositol-3,4,5-trisphosphate 3-phosphohydrolase, encoded by WP_000948795.1.
- Water + 1D-myo-Inositol 1,3-bisphosphate → 1D-myo-inositol 1-phosphate(2-) + hydrogenphosphate in the cytosol. Inositol-1, 3-Bisphosphate 3-Phosphatase (EC 3.1.3.64), encoded by WP_000106854.1. MetaNetX MNXR101563.
- Water + 1D-myo-inositol 1-phosphate(2-) → myo-inositol + hydrogenphosphate in the cytosol. Myo-Inositol 1-Phosphatase (EC 3.1.3.25), encoded by SA37_RS10880. Rhea 27673; KEGG R01185; MetaNetX MNXR101570.
- myo-inositol + Nicotinamide adenine dinucleotide → 2-Inosose + proton + Nicotinamide adenine dinucleotide - reduced in the cytosol. inositol 2 dehydrogenase (EC 1.1.1.18), encoded by WP_000172704.1 or WP_000736098.1. MetaNetX MNXR3109.
- 2-Inosose → D-2,3-Diketo 4-deoxy-epi-inositol + Water in the cytosol. 2-Inosose dehydratase (EC 4.2.1.44), encoded by SA37_RS25445. MetaNetX MNXR73960.
- D-2,3-Diketo 4-deoxy-epi-inositol + Water → 2-deoxy-5-keto-D-gluconic acid + proton in the cytosol. D-2,3-Diketo 4-deoxy-epi-inositol dehydratase (EC 3.7.1), encoded by SA37_RS25475. MetaNetX MNXR87216.
- 5-Deoxy glucuronic acid ⇌ 2-deoxy-5-keto-D-gluconic acid in the cytosol. 5-deoxy-glucuronate isomerase (EC 5.3.1.-) (EC 5.3.1.30), encoded by SA37_RS25430 or WP_000002010.1. MetaNetX MNXR18179.
- ATP + 2-deoxy-5-keto-D-gluconic acid → ADP + 6-phosphonato-5-dehydro-2-deoxy-D-gluconate(3-) + proton in the cytosol. 2-Deoxy-5-Keto-D-gluconate kinase (EC 2.7.1.92), encoded by (WP_000002010.1 or SA37_RS25430) and SA37_RS25470. MetaNetX MNXR8291.
- D-2,3-Diketo 4-deoxy-epi-inositol + Water → 5-Deoxy glucuronic acid + proton in the cytosol. D-2,3-Dikety 4-deoxy-epi-inisitol dehydratase (EC 3.7.1.22), encoded by SA37_RS25475 or (SA37_RS18365 or WP_001098923.1). MetaNetX MNXR75503.
- ATP + 1D-myo-inositol 1,4,5-trisphosphate(6-) → ADP + proton + 1D-myo-inositol 1,3,4,5-tetrakisphosphate(8-) in the cytosol. Inositol-1, 4, 5-Trisphosphate 3-Kinase, encoded by SA37_RS16145 or WP_000561696.1. MetaNetX MNXR101564.
- Water + 1D-myo-Inositol 3,4-bisphosphate → 1D-myo-inositol 3-phosphate(2-) + hydrogenphosphate in the cytosol. Inositol-3, 4-Bisphosphate 4-Phosphatase (EC 3.1.3.66), encoded by SA37_RS25340. MetaNetX MNXR100776.
- Water + 1D-myo-inositol 3-phosphate(2-) → myo-inositol + hydrogenphosphate in the cytosol. Myo-Inositol 3-Phosphatase (EC 3.1.3.25), encoded by SA37_RS10880. Rhea 30742; KEGG R01187; MetaNetX MNXR101574.
- Water + 1D-myo-inositol 4-phosphate(2-) → myo-inositol + hydrogenphosphate in the cytosol. Myo-Inositol 4-Phosphatase (EC 3.1.3.25), encoded by SA37_RS10880. Rhea 30738; KEGG R01186; MetaNetX MNXR101579.
- Water + myo-inositol hexakisphosphate(12-) ⇌ myo-inositol 1,3,4,5,6-pentakisphosphate(10-) + hydrogenphosphate in the cytosol. myo-Inositol-hexakisphosphate 6-phosphohydrolase, encoded by SA37_RS29265 or SA37_RS26670 or SA37_RS23020 or WP_001132983.1.

Genes: SA37_RS25445, SA37_RS25430, WP_000002010.1, SA37_RS25470, SA37_RS25475, SA37_RS18365, WP_001098923.1, SA37_RS25340, WP_000106854.1, WP_000172704.1, WP_000736098.1, SA37_RS16145, WP_000561696.1, SA37_RS10880, SA37_RS29265, SA37_RS26670, SA37_RS23020, WP_001132983.1, WP_000948795.1, WP_000983569.1, WP_000818621.1

Subsystem: Inositol phosphate metabolism